Carbapenem biosynthesis - Alteromonas mediterranea UM7
KEGG pathway amai00332
Organism: Alteromonas mediterranea UM7 (Prokaryotes > Bacteria > other Gammaproteobacteria > Alteromonas)
Derived from the reference map by orthology, which does not show that the pathway is active here.
Class: Metabolism > Biosynthesis of other secondary metabolites

[Reactions]
L-Glutamate => L-Glutamyl 5-phosphate. ATP + L-Glutamate <=> ADP + L-Glutamyl 5-phosphate (R00239, EC 2.7.2.11). Catalysed by glutamate 5-kinase: I635_09910, I635_20020.
L-Glutamyl 5-phosphate => L-Glutamate 5-semialdehyde. L-Glutamate 5-semialdehyde + Orthophosphate + NADP+ <=> L-Glutamyl 5-phosphate + NADPH + H+ (R03313, EC 1.2.1.41). Catalysed by glutamate-5-semialdehyde dehydrogenase: I635_09915.
